A KEGG organism pathway
Organism: Brucella suis 1330 (Prokaryotes > Bacteria > Alphaproteobacteria > Brucella) (part 7 of 7)
Derived from the reference map by orthology, which does not show that the pathway is active here.

Further reactions:
* Tetrahydrobiopterin <=> 7,8-Dihydrobiopterin. Tetrahydrobiopterin + NADP+ <=> 7,8-Dihydrobiopterin + NADPH + H+ (R11765, EC 1.5.1.3). Catalysed by dihydrofolate reductase: folA.
* L-Ornithine <=> L-Proline. L-Ornithine <=> L-Proline + Ammonia (R00671, EC 4.3.1.12). Catalysed by ornithine cyclodeaminase: arcB (BRA0899).
* Reduced FMN <=> Dimethylbenzimidazole. Reduced FMN + Oxygen <=> Dimethylbenzimidazole + D-Erythrose 4-phosphate + H2O (R09083, EC 1.13.11.79). Catalysed by 5,6-dimethylbenzimidazole synthase: BRA1054.
* Reduced FMN <=> Prenylated FMNH2. Dimethylallyl phosphate + Reduced FMN <=> Prenylated FMNH2 + Orthophosphate (R11225, EC 2.5.1.129). Catalysed by flavin prenyltransferase: BRA0293.
* 2-Hydroxyhepta-2,4-dienedioate <=> 2,4-Dihydroxyhept-2-enedioate. 2-Hydroxyhepta-2,4-dienedioate + H2O <=> 2,4-Dihydroxyhept-2-enedioate (R06897, EC 4.2.1.-). Catalysed by 2-oxo-hept-3-ene-1,7-dioate hydratase: hpaH (BRA1158).
* 2-Oxohept-3-enedioate <=> 2,4-Dihydroxyhept-2-enedioate. 2-Oxohept-3-enedioate + H2O <=> 2,4-Dihydroxyhept-2-enedioate (R04132, EC 4.2.1.-). Catalysed by 2-oxo-hept-3-ene-1,7-dioate hydratase: hpaH.
* S-Formylglutathione <=> Formate. S-Formylglutathione + H2O <=> Formate + Glutathione (R00527, EC 3.1.2.12). Catalysed by S-formylglutathione hydrolase: BR0127.
* Molybdoenzyme molybdenum cofactor <=> Guanylyl molybdenum cofactor. Molybdoenzyme molybdenum cofactor + GTP <=> Guanylyl molybdenum cofactor + Diphosphate (R11581, EC 2.7.7.77). Catalysed by molybdenum cofactor guanylyltransferase: mobA (BR0957).
* 5-Oxoproline <=> L-Glutamate. ATP + 5-Oxoproline + 2 H2O <=> ADP + Orthophosphate + L-Glutamate (R00251, EC 3.5.2.9). Catalysed by 5-oxoprolinase (ATP-hydrolysing): BRA0681.
* Propanoate <=> Propanoyl-CoA. ATP + Propanoate + CoA <=> AMP + Diphosphate + Propanoyl-CoA (R00925, EC 6.2.1.1, 6.2.1.17). Catalysed by acetyl-CoA synthetase: BR1811, BRA0450; propionyl-CoA synthetase: prpE (BR1731).
* Propanoate <=> Propanoyl-CoA. Acetyl-CoA + Propanoate <=> Acetate + Propanoyl-CoA (R00928, EC 2.8.3.1). Catalysed by propionate CoA-transferase: BR2047.
* Propanoate <=> Propanoyl phosphate. ATP + Propanoate <=> ADP + Propanoyl phosphate (R01353, EC 2.7.2.1). Catalysed by acetate kinase: BRA0386.
* myo-Inositol 4-phosphate <=> myo-Inositol. myo-Inositol 4-phosphate + H2O <=> myo-Inositol + Orthophosphate (R01186, EC 3.1.3.25). Catalysed by myo-inositol-1(or 4)-monophosphatase: BR1711, BRA0212, BRA0717.
* 4-Aminobutyraldehyde <=> 4-Aminobutanoate. 4-Aminobutyraldehyde + NADP+ + H2O <=> 4-Aminobutanoate + NADPH + H+ (R01986, EC 1.2.1.3). Catalysed by aldehyde dehydrogenase (NAD+): BRA0673, BRA1014.
* 4-Aminobutyraldehyde <=> 4-Aminobutanoate. 4-Aminobutyraldehyde + NAD+ + H2O <=> 4-Aminobutanoate + NADH + H+ (R02549, EC 1.2.1.3). Catalysed by aldehyde dehydrogenase (NAD+): BRA0673, BRA1014.
* Carboxyspermidine <=> Spermidine. Carboxyspermidine <=> Spermidine + CO2 (R09081, EC 4.1.1.96). Catalysed by carboxynorspermidine decarboxylase: nspC.
* 3,4-Dihydroxymandelaldehyde <=> 3,4-Dihydroxyphenylethyleneglycol. 3,4-Dihydroxyphenylethyleneglycol + NAD+ <=> 3,4-Dihydroxymandelaldehyde + NADH + H+ (R04880, EC 1.1.1.1). Catalysed by alcohol dehydrogenase: BR0852, BRA0734; alcohol dehydrogenase, propanol-preferring: BR0203, BR1061.
* Creatinine <=> Creatine. Creatinine + H2O <=> Creatine (R01884, EC 3.5.2.10). Catalysed by creatinine amidohydrolase: BRA0986.
* L-Glutamate 5-semialdehyde <=> L-Glutamate. L-Glutamate 5-semialdehyde + NAD+ + H2O <=> L-Glutamate + NADH + H+ (R00245, EC 1.2.1.88). Catalysed by RHH-type transcriptional regulator, proline utilization regulon repressor / proline dehydrogenase / delta 1-pyrroline-5-carboxylate dehydrogenase: putA.
* 3'-Phosphoadenylyl sulfate <=> Adenylyl sulfate. 3'-Phosphoadenylyl sulfate + H2O <=> Adenylyl sulfate + Orthophosphate (R00508, EC 3.1.3.7). Catalysed by 3'(2'), 5'-bisphosphate nucleotidase: cysQ (BR0195).
* D-Galactose <=> D-Galactono-1,4-lactone. D-Galactose + NAD+ <=> D-Galactono-1,4-lactone + NADH + H+ (R01094, EC 1.1.1.48). Catalysed by D-galactose 1-dehydrogenase: BRA0941.
* D-Galactose <=> D-Galactono-1,4-lactone. D-Galactose + NADP+ <=> D-Galactono-1,4-lactone + NADPH + H+ (R01097, EC 1.1.1.48). Catalysed by D-galactose 1-dehydrogenase: BRA0941.
* sn-Glycerol 3-phosphate <=> Glycerone phosphate. sn-Glycerol 3-phosphate + NAD+ <=> Glycerone phosphate + NADH + H+ (R00842, EC 1.1.1.94). Catalysed by glycerol-3-phosphate dehydrogenase (NAD(P)+): gpsA (BR1889).
* sn-Glycerol 3-phosphate <=> Glycerone phosphate. sn-Glycerol 3-phosphate + NADP+ <=> Glycerone phosphate + NADPH + H+ (R00844, EC 1.1.1.94). Catalysed by glycerol-3-phosphate dehydrogenase (NAD(P)+): gpsA.
* sn-Glycerol 3-phosphate <=> Glycerol. ATP + Glycerol <=> ADP + sn-Glycerol 3-phosphate (R00847, EC 2.7.1.30). Catalysed by glycerol kinase: glpK (BRA0443).
* sn-Glycerol 3-phosphate <=> Glycerone phosphate. sn-Glycerol 3-phosphate + FAD <=> Glycerone phosphate + FADH2 (R00848, EC 1.1.5.3). Catalysed by glycerol-3-phosphate dehydrogenase: glpD (BR0200).
* sn-Glycerol 3-phosphate <=> 1-Acyl-sn-glycerol 3-phosphate. Acyl phosphate + sn-Glycerol 3-phosphate <=> 1-Acyl-sn-glycerol 3-phosphate + Orthophosphate (R12241, EC 2.3.1.275). Catalysed by acyl phosphate:glycerol-3-phosphate acyltransferase: BRA0601.
* 1,2-Diacyl-sn-glycerol <=> Phosphatidate. ATP + 1,2-Diacyl-sn-glycerol <=> ADP + Phosphatidate (R02240, EC 2.7.1.107). Catalysed by diacylglycerol kinase (ATP): dgkA (BR1014).
* N-Acetyl-D-glucosamine 6-phosphate <=> D-Glucosamine 6-phosphate. N-Acetyl-D-glucosamine 6-phosphate + H2O <=> D-Glucosamine 6-phosphate + Acetate (R02059, EC 3.5.1.25). Catalysed by N-acetylglucosamine-6-phosphate deacetylase: nagA (BRA0911).
* N-Acetyl-D-glucosamine 6-phosphate <=> N-Acetyl-D-mannosamine 6-phosphate (R02087, EC 5.1.3.9). Catalysed by N-acetylmannosamine-6-phosphate 2-epimerase / N-acetylmannosamine kinase: BRA0411.
* Taurocholate <=> Cholic acid. Taurocholate + H2O <=> Cholic acid + Taurine (R02797, EC 3.5.1.24). Catalysed by choloylglycine hydrolase: BR1468.
* Glycocholate <=> Cholic acid. Glycocholate + H2O <=> Cholic acid + Glycine (R05835, EC 3.5.1.24). Catalysed by choloylglycine hydrolase: BR1468.
* CDP-diacylglycerol <=> Phosphatidylglycerophosphate. CDP-diacylglycerol + sn-Glycerol 3-phosphate <=> CMP + Phosphatidylglycerophosphate (R01801, EC 2.7.8.5). Catalysed by CDP-diacylglycerol---glycerol-3-phosphate 3-phosphatidyltransferase: pgsA (BR0698).
* Cardiolipin <=> Phosphatidylglycerol. 2 Phosphatidylglycerol <=> Cardiolipin + Glycerol (R07390, EC 2.7.8.-). Catalysed by cardiolipin synthase A/B: cls (BRA1060).
* D-Glucose 6-phosphate <=> D-Glucose. ATP + D-Glucose <=> ADP + D-Glucose 6-phosphate (R00299, EC 2.7.1.2). Catalysed by glucokinase: glk.
* D-Glucose 6-phosphate <=> D-Fructose 6-phosphate (R00771, EC 5.3.1.9). Catalysed by glucose-6-phosphate isomerase: pgi.
* D-Ornithine <=> 5-Amino-2-oxopentanoic acid. D-Ornithine + 2-Oxo acid <=> 5-Amino-2-oxopentanoic acid + D-Amino acid (R02459, EC 2.6.1.21). Catalysed by D-alanine transaminase: BRA0934.
* Cys-Gly <=> Glycine + L-Cysteine. Cys-Gly + H2O <=> L-Cysteine + Glycine (R00899, EC 3.4.11.1, 3.4.11.2). Catalysed by leucyl aminopeptidase: BR0689, BR2181; aminopeptidase N: pepN (BR0617).
* Glutathione <=> R-S-Glutathione. RX + Glutathione <=> Halide + R-S-Glutathione (R03522, EC 2.5.1.18). Catalysed by glutathione S-transferase: BR0702, BR0951, BR1493, BRA1002, BRA1044.
* R-S-Cysteinylglycine <=> S-Substituted L-cysteine. R-S-Cysteinylglycine + H2O <=> S-Substituted L-cysteine + Glycine (R04951, EC 3.4.11.1, 3.4.11.2). Catalysed by leucyl aminopeptidase: BR0689, BR2181; aminopeptidase N: pepN.
* Glutathione disulfide <=> Glutathione. 2 Glutathione + NADP+ <=> Glutathione disulfide + NADPH + H+ (R00115, EC 1.8.1.7). Catalysed by glutathione reductase (NADPH): gor (BR1012).
* Glutathione <=> 5-Oxoproline + Cys-Gly. Glutathione <=> Cys-Gly + 5-Oxoproline (R11861, EC 4.3.2.7). Catalysed by glutathione-specific gamma-glutamylcyclotransferase: BR1991.
* Glutathione disulfide <=> Glutathione. 2 Glutathione + ROOH <=> Glutathione disulfide + H2O + ROH (R12578, EC 1.11.1.27). Catalysed by glutaredoxin/glutathione-dependent peroxiredoxin: BR0478.
* L-Fuculose 1-phosphate <=> Glycerone phosphate. L-Fuculose 1-phosphate <=> Glycerone phosphate + (S)-Lactaldehyde (R02262, EC 4.1.2.17). Catalysed by L-fuculose-phosphate aldolase: BRA1110.
* Nitroalkane <=> Nitrite. Ethylnitronate + Oxygen + Reduced FMN <=> Acetaldehyde + Nitrite + FMN + H2O (R00025, EC 1.13.12.16). Catalysed by nitronate monooxygenase: BRA0831.
* Peptide <=> L-Proline. Peptide + H2O <=> L-Proline + Peptide (R00135, EC 3.4.11.5). Catalysed by proline iminopeptidase: pip (BR0314).
* L-Asparagine <=> L-Aspartate. L-Asparagine + H2O <=> L-Aspartate + Ammonia (R00485, EC 3.5.1.1). Catalysed by L-asparaginase: BR1960, BR1962.
* ITP <=> IMP. ITP + H2O <=> IMP + Diphosphate (R00720, EC 3.6.1.66). Catalysed by XTP/dITP diphosphohydrolase: BR0175; nucleoside triphosphate diphosphatase: BR1067.
* ITP <=> IDP. ATP + IDP <=> ADP + ITP (R00722, EC 2.7.4.6). Catalysed by nucleoside-diphosphate kinase: ndk.
* Ethanol <=> Acetaldehyde. Ethanol + NAD+ <=> Acetaldehyde + NADH + H+ (R00754, EC 1.1.1.1). Catalysed by alcohol dehydrogenase: BR0852, BRA0734; alcohol dehydrogenase, propanol-preferring: BR0203, BR1061.
* D-Ribose <=> D-Ribose 5-phosphate. ATP + D-Ribose <=> ADP + D-Ribose 5-phosphate (R01051, EC 2.7.1.15). Catalysed by ribokinase: BRA0005.
* O-Acetyl-L-homoserine <=> L-Homocysteine. O-Acetyl-L-homoserine + Hydrogen sulfide <=> L-Homocysteine + Acetate (R01287, EC 2.5.1.49). Catalysed by O-acetylhomoserine (thiol)-lyase: BR0793.
* Acyl-[acyl-carrier protein] <=> trans-2,3-Dehydroacyl-[acyl-carrier protein]. Acyl-[acyl-carrier protein] + NADP+ <=> trans-2,3-Dehydroacyl-[acyl-carrier protein] + NADPH + H+ (R01404, EC 1.3.1.10). Catalysed by enoyl-[acyl-carrier protein] reductase I: fabI-1, fabI-2.
* D-Xylonate <=> 2-Dehydro-3-deoxy-D-xylonate. D-Xylonate <=> 2-Dehydro-3-deoxy-D-xylonate + H2O (R02429, EC 4.2.1.82). Catalysed by xylonate dehydratase: BRA0940.
* D-Xylose <=> D-Xylulose (R01432, EC 5.3.1.5). Catalysed by xylose isomerase: xylA.
* Cob(I)alamin <=> Cobamide coenzyme. ATP + Cob(I)alamin <=> Triphosphate + Cobamide coenzyme (R01492, EC 2.5.1.17). Catalysed by cob(I)alamin adenosyltransferase: BR1975; cob(I)alamin adenosyltransferase: cobO.
* Deoxycytidine <=> dCMP. dCMP + H2O <=> Deoxycytidine + Orthophosphate (R01664, EC 3.1.3.5, 3.1.3.89). Catalysed by 5'/3'-nucleotidase: surE; 5'-nucleotidase: BR0666.
* Pyridoxal <=> Pyridoxamine. Pyridoxamine + H2O + Oxygen <=> Pyridoxal + Ammonia + Hydrogen peroxide (R01710, EC 1.4.3.5). Catalysed by pyridoxamine 5'-phosphate oxidase: pdxH.
* Pyridoxal <=> Pyridoxine. Pyridoxine + Oxygen <=> Pyridoxal + Hydrogen peroxide (R01711, EC 1.4.3.5). Catalysed by pyridoxamine 5'-phosphate oxidase: pdxH.
* (R)-S-Lactoylglutathione <=> (R)-Lactate. (R)-S-Lactoylglutathione + H2O <=> Glutathione + (R)-Lactate (R01736, EC 3.1.2.6). Catalysed by hydroxyacylglutathione hydrolase: BR1517, BR1936.
* O-Acetyl-L-homoserine <=> L-Homoserine. Acetyl-CoA + L-Homoserine <=> CoA + O-Acetyl-L-homoserine (R01776, EC 2.3.1.31). Catalysed by homoserine O-succinyltransferase/O-acetyltransferase: metA.
* D-Glucosamine <=> D-Glucosamine 6-phosphate. ATP + D-Glucosamine <=> ADP + D-Glucosamine 6-phosphate (R01961, EC 2.7.1.8). Catalysed by glucosamine kinase: BRA0514, BRA1118.
* O-Acetyl-L-homoserine <=> L-Homocysteine. O-Acetyl-L-homoserine + Thiosulfate + Thioredoxin + H+ <=> L-Homocysteine + Sulfite + Thioredoxin disulfide + Acetate (R02026). Catalysed by O-acetylhomoserine (thiol)-lyase: BR0793.
* Imidazole-4-acetaldehyde <=> Imidazole-4-acetate. Imidazole-4-acetaldehyde + NAD+ + H2O <=> Imidazole-4-acetate + NADH + H+ (R04065, EC 1.2.1.3). Catalysed by aldehyde dehydrogenase (NAD+): BRA0673, BRA1014.
* Mannitol <=> D-Mannitol 1-phosphate. D-Mannitol 1-phosphate + H2O <=> Mannitol + Orthophosphate (R02167, EC 3.1.3.22). Catalysed by mannitol-1-/sugar-/sorbitol-6-phosphatase: BR0861.
* Nicotinamide-beta-riboside <=> Nicotinamide D-ribonucleotide. Nicotinamide D-ribonucleotide + H2O <=> Nicotinamide-beta-riboside + Orthophosphate (R02323, EC 3.1.3.5). Catalysed by 5'/3'-nucleotidase: surE.
* Nicotinamide D-ribonucleotide <=> NAD+. NAD+ + H2O <=> AMP + Nicotinamide D-ribonucleotide (R00103, EC 3.6.1.22, 3.6.1.9). Catalysed by NAD+ diphosphatase: BR0036; nucleoside triphosphate diphosphatase: BR1067.
* Nicotinamide D-ribonucleotide <=> NAD+. ATP + Nicotinamide D-ribonucleotide <=> Diphosphate + NAD+ (R00137, EC 2.7.7.18). Catalysed by nicotinate-nucleotide adenylyltransferase: nadD.
* Nicotinamide D-ribonucleotide <=> Nicotinate D-ribonucleotide. Nicotinamide D-ribonucleotide + H2O <=> Nicotinate D-ribonucleotide + Ammonia (R02322, EC 3.5.1.42). Catalysed by nicotinamide-nucleotide amidase: cinA (BR1121).
* 2,4-Diketo-3-deoxy-L-fuconate <=> (S)-Lactate. 2,4-Diketo-3-deoxy-L-fuconate + H2O <=> (S)-Lactate + Pyruvate (R10691, EC 3.7.1.26). Catalysed by 2,4-didehydro-3-deoxy-L-rhamnonate hydrolase: BR0244.
* Deoxyuridine <=> dUMP. dUMP + H2O <=> Deoxyuridine + Orthophosphate (R02102, EC 3.1.3.5, 3.1.3.89). Catalysed by 5'/3'-nucleotidase: surE; 5'-nucleotidase: BR0666.
* (R)-Lactaldehyde <=> Methylglyoxal. (R)-Lactaldehyde + NAD+ <=> Methylglyoxal + NADH + H+ (R02527, EC 1.1.1.79). Catalysed by glyoxylate/hydroxypyruvate reductase: BR0005.
* (R)-S-Lactoylglutathione <=> Methylglyoxal. (R)-S-Lactoylglutathione <=> Glutathione + Methylglyoxal (R02530, EC 4.4.1.5). Catalysed by lactoylglutathione lyase: BR0056, gloA (BR1268).
* beta-D-Fructose 6-phosphate <=> alpha-D-Glucose 6-phosphate. alpha-D-Glucose 6-phosphate <=> beta-D-Fructose 6-phosphate (R02740, EC 5.3.1.9). Catalysed by glucose-6-phosphate isomerase: pgi.
* 2-Deoxy-D-ribose 5-phosphate <=> Deoxyribose. 2-Deoxy-D-ribose 5-phosphate + ADP <=> Deoxyribose + ATP (R02750, EC 2.7.1.15). Catalysed by ribokinase: BRA0005.
* 3-Oxoacyl-[acyl-carrier protein] <=> (3R)-3-Hydroxyacyl-[acyl-carrier protein]. (3R)-3-Hydroxyacyl-[acyl-carrier protein] + NADP+ <=> 3-Oxoacyl-[acyl-carrier protein] + NADPH + H+ (R02767, EC 1.1.1.100). Catalysed by 3-oxoacyl-[acyl-carrier protein] reductase: fabG, BRA0030, BRA0396, BRA0777, BRA1013.
* (3R)-3-Hydroxyacyl-[acyl-carrier protein] <=> trans-2,3-Dehydroacyl-[acyl-carrier protein]. (3R)-3-Hydroxyacyl-[acyl-carrier protein] <=> trans-2,3-Dehydroacyl-[acyl-carrier protein] + H2O (R10208, EC 4.2.1.59). Catalysed by 3-hydroxyacyl-[acyl-carrier protein] dehydratase / trans-2-decenoyl-[acyl-carrier protein] isomerase: fabA; 3-hydroxyacyl-[acyl-carrier-protein] dehydratase: fabZ.
* UDP-N-acetylmuramoyl-L-alanine <=> UDP-N-acetylmuramoyl-L-alanyl-D-glutamate. ATP + UDP-N-acetylmuramoyl-L-alanine + D-Glutamate <=> ADP + Orthophosphate + UDP-N-acetylmuramoyl-L-alanyl-D-glutamate (R02783, EC 6.3.2.9). Catalysed by UDP-N-acetylmuramoylalanine--D-glutamate ligase: murD (BR1433).
* UDP-N-acetylmuramoyl-L-alanyl-gamma-D-glutamyl-L-lysine <=> UDPMurNAc(oyl-L-Ala-D-gamma-Glu-L-Lys-D-Ala-D-Ala). ATP + UDP-N-acetylmuramoyl-L-alanyl-gamma-D-glutamyl-L-lysine + D-Alanyl-D-alanine <=> ADP + Orthophosphate + UDPMurNAc(oyl-L-Ala-D-gamma-Glu-L-Lys-D-Ala-D-Ala) (R04573, EC 6.3.2.10). Catalysed by UDP-N-acetylmuramoyl-tripeptide--D-alanyl-D-alanine ligase: murF.
* UDPMurNAc(oyl-L-Ala-D-gamma-Glu-L-Lys-D-Ala-D-Ala) <=> MurAc(oyl-L-Ala-D-gamma-Glu-L-Lys-D-Ala-D-Ala)-diphospho-undecaprenol. UDPMurNAc(oyl-L-Ala-D-gamma-Glu-L-Lys-D-Ala-D-Ala) + di-trans,poly-cis-Undecaprenyl phosphate <=> UMP + MurAc(oyl-L-Ala-D-gamma-Glu-L-Lys-D-Ala-D-Ala)-diphospho-undecaprenol (R05629, EC 2.7.8.13). Catalysed by phospho-N-acetylmuramoyl-pentapeptide-transferase: mraY.
* MurAc(oyl-L-Ala-D-gamma-Glu-L-Lys-D-Ala-D-Ala)-diphospho-undecaprenol <=> Undecaprenyl-diphospho-N-acetylmuramoyl-(N-acetylglucosamine)-L-alanyl-gamma-D-glutamyl-L-lysyl-D-alanyl-D-alanine. MurAc(oyl-L-Ala-D-gamma-Glu-L-Lys-D-Ala-D-Ala)-diphospho-undecaprenol + UDP-N-acetyl-alpha-D-glucosamine <=> Undecaprenyl-diphospho-N-acetylmuramoyl-(N-acetylglucosamine)-L-alanyl-gamma-D-glutamyl-L-lysyl-D-alanyl-D-alanine + UDP (R05662, EC 2.4.1.227). Catalysed by UDP-N-acetylglucosamine--N-acetylmuramyl-(pentapeptide) pyrophosphoryl-undecaprenol N-acetylglucosamine transferase: murG.
* XTP <=> Xanthosine 5'-phosphate. XTP + H2O <=> Xanthosine 5'-phosphate + Diphosphate (R02720, EC 3.6.1.66). Catalysed by XTP/dITP diphosphohydrolase: BR0175.
* Pantetheine <=> Pantetheine 4'-phosphate. ATP + Pantetheine <=> ADP + Pantetheine 4'-phosphate (R02971, EC 2.7.1.33). Catalysed by type I pantothenate kinase: coaA.
* UDP-N-acetylmuramoyl-L-alanine <=> UDP-N-acetylmuramate. ATP + UDP-N-acetylmuramate + L-Alanine <=> ADP + Orthophosphate + UDP-N-acetylmuramoyl-L-alanine (R03193, EC 6.3.2.8). Catalysed by UDP-N-acetylmuramate--alanine ligase: murC (BR1430).
* 4-Trimethylammoniobutanal <=> 4-Trimethylammoniobutanoate. 4-Trimethylammoniobutanal + NAD+ + H2O <=> 4-Trimethylammoniobutanoate + NADH + H+ (R03283, EC 1.2.1.3). Catalysed by aldehyde dehydrogenase (NAD+): BRA0673, BRA1014.
* 2-Carboxy-2,5-dihydro-5-oxofuran-2-acetate <=> 3-Carboxy-cis,cis-muconate (R03307, EC 5.5.1.2). Catalysed by 3-carboxy-cis,cis-muconate cycloisomerase: BRA0647.
* 3-Carboxy-cis,cis-muconate <=> 3,4-Dihydroxybenzoate. 3,4-Dihydroxybenzoate + Oxygen <=> 3-Carboxy-cis,cis-muconate (R01631, EC 1.13.11.3). Catalysed by protocatechuate 3,4-dioxygenase, alpha subunit: pcaG (BRA0646); protocatechuate 3,4-dioxygenase, beta subunit: pcaH (BRA0645).
* 2-Carboxy-2,5-dihydro-5-oxofuran-2-acetate <=> 2-Oxo-2,3-dihydrofuran-5-acetate. 2-Carboxy-2,5-dihydro-5-oxofuran-2-acetate <=> 2-Oxo-2,3-dihydrofuran-5-acetate + CO2 (R03470, EC 4.1.1.44). Catalysed by 4-carboxymuconolactone decarboxylase: pcaC (BRA0644).
* 2',3'-Cyclic AMP <=> 3'-AMP. 2',3'-Cyclic AMP + H2O <=> 3'-AMP (R03537, EC 3.1.4.16). Catalysed by 2',3'-cyclic-nucleotide 2'-phosphodiesterase: BR1722.
* 3'-AMP <=> Adenosine. 3'-AMP + H2O <=> Adenosine + Orthophosphate (R01562, EC 3.1.3.6). Catalysed by 5'/3'-nucleotidase: surE.
* 2',3'-Cyclic UMP <=> 3'-UMP. 2',3'-Cyclic UMP + H2O <=> 3'-UMP (R03538, EC 3.1.4.16). Catalysed by 2',3'-cyclic-nucleotide 2'-phosphodiesterase: BR1722.
* 3'-UMP <=> Uridine. 3'-UMP + H2O <=> Uridine + Orthophosphate (R01877, EC 3.1.3.6). Catalysed by 5'/3'-nucleotidase: surE.
* Carbamate <=> Carbamoyl phosphate. ATP + Carbamate <=> ADP + Carbamoyl phosphate (R01395, EC 6.3.5.5). Catalysed by carbamoyl-phosphate synthase large subunit: carB; carbamoyl-phosphate synthase small subunit: carA.
* L-Selenocysteine <=> L-Alanine + Hydrogen selenide. L-Selenocysteine + Reduced acceptor <=> Hydrogen selenide + L-Alanine + Acceptor (R03599, EC 4.4.1.16). Catalysed by cysteine desulfurase / selenocysteine lyase: BR0934.
* 2-Dehydro-3-deoxy-L-fuconate <=> L-Fuconate. L-Fuconate <=> 2-Dehydro-3-deoxy-L-fuconate + H2O (R03688, EC 4.2.1.68). Catalysed by L-fuconate dehydratase: BR0245.
* Phylloquinone <=> Phylloquinol. Phylloquinone + NADH + H+ <=> Phylloquinol + NAD+ (R03816, EC 1.6.5.2). Catalysed by NAD(P)H dehydrogenase (quinone): wrbA.
* Glutaminyl-tRNA <=> L-Glutamyl-tRNA(Gln). Glutaminyl-tRNA + L-Glutamate + Orthophosphate + ADP <=> L-Glutamyl-tRNA(Gln) + L-Glutamine + ATP + H2O (R03905, EC 6.3.5.7). Catalysed by aspartyl-tRNA(Asn)/glutamyl-tRNA(Gln) amidotransferase subunit A: BR0573, gatA (BRA0594); aspartyl-tRNA(Asn)/glutamyl-tRNA(Gln) amidotransferase subunit B: gatB (BR0899); aspartyl-tRNA(Asn)/glutamyl-tRNA(Gln) amidotransferase subunit C: gatC (BRA0595).
* 2',3'-Cyclic CMP <=> 3'-CMP. 2',3'-Cyclic CMP + H2O <=> 3'-CMP (R03929, EC 3.1.4.16). Catalysed by 2',3'-cyclic-nucleotide 2'-phosphodiesterase: BR1722.
* 3'-CMP <=> Cytidine. 3'-CMP + H2O <=> Cytidine + Orthophosphate (R02370, EC 3.1.3.6). Catalysed by 5'/3'-nucleotidase: surE.
* 3-Hydroxyisovaleryl-CoA <=> 3-Methylcrotonyl-CoA. 3-Hydroxyisovaleryl-CoA <=> 3-Methylcrotonyl-CoA + H2O (R04137, EC 4.2.1.17). Catalysed by enoyl-CoA hydratase: BR2184, BRA0222, BRA1087; 3-hydroxyacyl-CoA dehydrogenase / enoyl-CoA hydratase / 3-hydroxybutyryl-CoA epimerase: fadB.
* (2S,3S)-3-Hydroxy-2-methylbutanoyl-CoA <=> 2-Methylacetoacetyl-CoA. (2S,3S)-3-Hydroxy-2-methylbutanoyl-CoA + NAD+ <=> 2-Methylacetoacetyl-CoA + NADH + H+ (R04203, EC 1.1.1.35). Catalysed by 3-hydroxyacyl-CoA dehydrogenase / enoyl-CoA hydratase / 3-hydroxybutyryl-CoA epimerase: fadB.
* (2S,3S)-3-Hydroxy-2-methylbutanoyl-CoA <=> 2-Methylbut-2-enoyl-CoA. (2S,3S)-3-Hydroxy-2-methylbutanoyl-CoA <=> 2-Methylbut-2-enoyl-CoA + H2O (R04204, EC 4.2.1.17). Catalysed by enoyl-CoA hydratase: BR2184, BRA0222, BRA1087; 3-hydroxyacyl-CoA dehydrogenase / enoyl-CoA hydratase / 3-hydroxybutyryl-CoA epimerase: fadB.
* 2-Methylbut-2-enoyl-CoA <=> (S)-2-Methylbutanoyl-CoA. (S)-2-Methylbutanoyl-CoA + Acceptor <=> 2-Methylbut-2-enoyl-CoA + Reduced acceptor (R03172, EC 1.3.8.1, 1.3.8.7). Catalysed by butyryl-CoA dehydrogenase: BRA0447; acyl-CoA dehydrogenase: BRA0799.
* trans-3-Hydroxy-L-proline <=> 1-Pyrroline-2-carboxylate. trans-3-Hydroxy-L-proline <=> 1-Pyrroline-2-carboxylate + H2O (R04374, EC 4.2.1.77). Catalysed by trans-L-3-hydroxyproline dehydratase: BR0337.
* Phenylpropanoate <=> cis-3-(Carboxy-ethyl)-3,5-cyclo-hexadiene-1,2-diol. Phenylpropanoate + Oxygen + NADH + H+ <=> cis-3-(Carboxy-ethyl)-3,5-cyclo-hexadiene-1,2-diol + NAD+ (R06782, EC 1.14.12.19). Catalysed by 3-phenylpropionate/trans-cinnamate dioxygenase ferredoxin reductase component: BRA0729.
* 5-Hydroxyindoleacetaldehyde <=> 5-Hydroxyindoleacetate. 5-Hydroxyindoleacetaldehyde + NAD+ + H2O <=> 5-Hydroxyindoleacetate + H+ + NADH (R04903, EC 1.2.1.3). Catalysed by aldehyde dehydrogenase (NAD+): BRA0673, BRA1014.
* L-Selenocystathionine <=> Selenohomocysteine. L-Selenocystathionine + H2O <=> Selenohomocysteine + Ammonia + Pyruvate (R04941, EC 4.4.1.13). Catalysed by cysteine-S-conjugate beta-lyase: metC.
* Selenohomocysteine <=> L-Selenomethionine. Selenohomocysteine + 5-Methyltetrahydropteroyltri-L-glutamate <=> L-Selenomethionine + Tetrahydropteroyltri-L-glutamate (R09365, EC 2.1.1.13). Catalysed by 5-methyltetrahydrofolate--homocysteine methyltransferase: metH.
* L-Selenomethionine <=> Methaneselenol. L-Selenomethionine + H2O <=> Methaneselenol + Ammonia + 2-Oxobutanoate (R04770, EC 4.4.1.11). Catalysed by methionine-gamma-lyase: BR1965.
* L-Selenomethionine <=> Selenomethionyl-tRNA(Met). ATP + L-Selenomethionine + tRNA(Met) <=> AMP + Diphosphate + Selenomethionyl-tRNA(Met) (R04773, EC 6.1.1.10). Catalysed by methionyl-tRNA synthetase: metG (BR0995).
* 2',3'-Cyclic GMP <=> Guanosine 3'-phosphate. 2',3'-Cyclic GMP + H2O <=> Guanosine 3'-phosphate (R05135, EC 3.1.4.16). Catalysed by 2',3'-cyclic-nucleotide 2'-phosphodiesterase: BR1722.
* Guanosine 3'-phosphate <=> Guanosine. Guanosine 3'-phosphate + H2O <=> Guanosine + Orthophosphate (R02148, EC 3.1.3.6). Catalysed by 5'/3'-nucleotidase: surE.
* trans-3-Chloroacrylic acid <=> trans-3-Chloroallyl aldehyde. trans-3-Chloroallyl aldehyde + H2O <=> trans-3-Chloroacrylic acid + 2 H+ (R05237, EC 1.2.1.3). Catalysed by aldehyde dehydrogenase (NAD+): BRA0673, BRA1014.
* trans-3-Chloroallyl aldehyde <=> trans-3-Chloro-2-propene-1-ol. trans-3-Chloro-2-propene-1-ol + NAD+ <=> trans-3-Chloroallyl aldehyde + NADH + H+ (R05233, EC 1.1.1.1). Catalysed by alcohol dehydrogenase: BR0852, BRA0734; alcohol dehydrogenase, propanol-preferring: BR0203, BR1061.
* cis-3-Chloroacrylic acid <=> cis-3-Chloroallyl aldehyde. cis-3-Chloroallyl aldehyde + H2O <=> cis-3-Chloroacrylic acid + 2 H+ (R05238, EC 1.2.1.3). Catalysed by aldehyde dehydrogenase (NAD+): BRA0673, BRA1014.
* cis-3-Chloroallyl aldehyde <=> cis-3-Chloro-2-propene-1-ol. cis-3-Chloro-2-propene-1-ol + NAD+ <=> cis-3-Chloroallyl aldehyde + NADH + H+ (R05234, EC 1.1.1.1). Catalysed by alcohol dehydrogenase: BR0852, BRA0734; alcohol dehydrogenase, propanol-preferring: BR0203, BR1061.
* Chloroacetic acid <=> Chloroacetaldehyde. Chloroacetaldehyde + NAD+ + H2O <=> Chloroacetic acid + NADH + H+ (R05286, EC 1.2.1.3). Catalysed by aldehyde dehydrogenase (NAD+): BRA0673, BRA1014.
* Chloroacetic acid <=> Glycolate. Chloroacetic acid + H2O <=> Glycolate + Hydrochloric acid (R05287, EC 3.8.1.2). Catalysed by 2-haloacid dehalogenase: BR0565.
* Adipyl-CoA <=> 5-Carboxy-2-pentenoyl-CoA. Adipyl-CoA + FAD <=> 5-Carboxy-2-pentenoyl-CoA + FADH2 (R06943, EC 1.3.99.-). Catalysed by acyl-CoA dehydrogenase: BRA0220, BRA1088.
* 4-Chlorocatechol <=> 5-Chloro-2-hydroxymuconic semialdehyde. 4-Chlorocatechol + Oxygen <=> 5-Chloro-2-hydroxymuconic semialdehyde (R05406, EC 1.13.11.2). Catalysed by catechol 2,3-dioxygenase: BR0848.
* Cobalt-precorrin 3 <=> Cobalt-precorrin 4. Cobalt-precorrin 3 + S-Adenosyl-L-methionine <=> Cobalt-precorrin 4 + S-Adenosyl-L-homocysteine (R05809, EC 2.1.1.131). Catalysed by precorrin-3B C17-methyltransferase / cobalt-factor III methyltransferase: BR1301; cobalt-precorrin 5A hydrolase / cobalt-factor III methyltransferase / precorrin-3B C17-methyltransferase: BR1289.
* L-Allothreonine <=> Glycine. L-Allothreonine <=> Glycine + Acetaldehyde (R06171, EC 4.1.2.48). Catalysed by threonine aldolase: BRA0052.
* 1D-chiro-Inositol <=> 1-Keto-D-chiro-inositol. 1D-chiro-Inositol + NAD+ <=> 1-Keto-D-chiro-inositol + NADH + H+ (R09951, EC 1.1.1.369). Catalysed by myo-inositol 2-dehydrogenase / D-chiro-inositol 1-dehydrogenase: idhA.
* 2-Dehydro-3-deoxy-L-fuconate <=> 2,4-Diketo-3-deoxy-L-fuconate. 2-Dehydro-3-deoxy-L-fuconate + NAD+ <=> 2,4-Diketo-3-deoxy-L-fuconate + NADH + H+ (R10690, EC 1.1.1.434). Catalysed by 2-dehydro-3-deoxy-L-fuconate 4-dehydrogenase: BR0243.
* (S)-2-Aminobutanoate <=> gamma-L-Glutamyl-L-2-aminobutyrate. ATP + L-Glutamate + (S)-2-Aminobutanoate <=> ADP + Orthophosphate + gamma-L-Glutamyl-L-2-aminobutyrate (R10993, EC 6.3.2.2). Catalysed by glutamate---cysteine ligase: BRA0763.
* gamma-L-Glutamyl-L-2-aminobutyrate <=> Ophthalmate. ATP + gamma-L-Glutamyl-L-2-aminobutyrate + Glycine <=> ADP + Orthophosphate + Ophthalmate (R10994, EC 6.3.2.3). Catalysed by glutathione synthase: gshb.
* H. pylori KDO2-lipid IVA <=> Stearoyl-KDO2-lipid IVA. Octadecanoyl-[acyl-carrier protein] + H. pylori KDO2-lipid IVA <=> Stearoyl-KDO2-lipid IVA + Acyl-carrier protein (R12193, EC 2.3.1.-). Catalysed by Kdo2-lipid IVA lauroyltransferase/acyltransferase: BR0851.
* Acyl-[acyl-carrier protein] <=> Acyl phosphate. Acyl-[acyl-carrier protein] + Orthophosphate <=> Acyl phosphate + Acyl-carrier protein (R12240, EC 2.3.1.274). Catalysed by phosphate acyltransferase: plsX (BR0776).
* Acyl-[acyl-carrier protein] + Malonyl-[acyl-carrier protein] <=> 3-Oxoacyl-[acyl-carrier protein] + CO2 + Acyl-carrier protein (R02768, EC 2.3.1.179, 2.3.1.41). Catalysed by 3-oxoacyl-[acyl-carrier-protein] synthase I: fabB; 3-oxoacyl-[acyl-carrier-protein] synthase II: fabF, BR0853, BR0854.

Other genes on the map:
* ccoN (BR0363): cytochrome c oxidase, cbb3-type, subunit I [K00404; EC 7.1.1.9]
* ccoO (BR0362): cytochrome c oxidase, cbb3-type, subunit II [K00405]
* ccoP (BR0360): cytochrome c oxidase, cbb3-type, subunit III [K00406]
* ccoQ (BR0361): cytochrome c oxidase, cbb3-type, CcoQ subunit [K00407]
* BR1543: ubiquinol-cytochrome c reductase, iron-sulfur subunit [K00411; EC 7.1.1.8]
* petB (BR1542): ubiquinol-cytochrome c reductase, cytochrome b [K00412]
* BR1541: ubiquinol-cytochrome c reductase, cytochrome c1, putative [K00413]
* ybgT (BRA0512): ybgT protein [K00424; EC 7.1.1.7]
* atpB (BR0382): ATP synthase F0, [K02108]
* BR0384: ATP synthase F0, [K02109]
* atpF (BR0385): ATP synthase F0, [K02109]
* atpE (BR0383): ATP synthase F0, [K02110]
* atpA (BR1801): ATP synthase F1, alpha subunit [K02111; EC 7.1.2.2, 7.2.2.1]
* atpD (BR1799): ATP synthase F1, beta subunit [K02112; EC 7.1.2.2, 7.2.2.1]
* atpH (BR1802): ATP synthase F1, delta subunit [K02113]
* atpC (BR1798): ATP synthase F1, epsilon subunit [K02114]
* atpG (BR1800): ATP synthase F1, gamma subunit [K02115]
* ctaG (BR0471): cytochrome c oxidase assembly protein Ctag [K02258]
* coxA (BR0468): cytochrome c oxidase, subunit I [K02274; EC 7.1.1.9]
* coxB (BR0467): cytochrome c oxidase, subunit II [K02275; EC 7.1.1.9]
* coxC (BR0472): cytochrome c oxidase, subunit III [K02276; EC 7.1.1.9]
* BR0044: ubiquinol oxidase subunit III [K02299]
* qoxD (BR0045): ubiquinol oxidase subunit IV [K02300]
* fucU (BR1337): fucose operon fucU protein [K02431; EC 5.1.3.29]
* BR1437: penicillin-binding protein [K03587; EC 3.4.16.4]
* mtgA (BR1776): monofunctional biosynthetic peptidoglycan transglycosylase [K03814; EC 2.4.99.28]
* BRA0479: pyridine nucleotide-disulphide oxidoreductase family protein [K03885; EC 1.6.5.9]
* BR0117: penicillin-binding protein, 1A family [K05366; EC 2.4.99.28, 3.4.16.4]
* BR0583: penicillin-binding protein, 1A family [K05366; EC 2.4.99.28, 3.4.16.4]
* BR0916: penicillin-binding protein 1A, putative [K05366; EC 2.4.99.28, 3.4.16.4]
* BR0991: D-alanyl-D-alanine carboxypeptidase [K07258; EC 3.4.16.4]
* BR1172: D-alanyl-D-alanine carboxypeptidase [K07258; EC 3.4.16.4]
* BR0039: cytochrome c, membrane-bound [K08738]
* cycA (BRA0174): cytochrome c2 [K08738]
* BRA0291: conserved hypothetical protein [K24843]

The pathway described above: Metabolic pathways - Brucella suis 1330
KEGG pathway bms01100

Modules complete in this genome:
* Serine biosynthesis, glycerate-3P => serine (M00020)
* Cysteine biosynthesis, serine => cysteine (M00021)
* Shikimate pathway, phosphoenolpyruvate + erythrose-4P => chorismate (M00022)
* Tryptophan biosynthesis, chorismate => tryptophan (M00023)
* Tetrahydrofolate biosynthesis, GTP => THF (M00126)
* Histidine biosynthesis, PRPP => histidine (M00026)
* Ornithine biosynthesis, glutamate => ornithine (M00028)
* Pyrimidine degradation, uracil => beta-alanine, thymine => 3-aminoisobutanoate (M00046)
* De novo purine biosynthesis, PRPP + glutamine => IMP (M00048)
* Adenine ribonucleotide biosynthesis, IMP => ADP,ATP (M00049)
* Guanine ribonucleotide biosynthesis, IMP => GDP,GTP (M00050)
* Pyrimidine ribonucleotide biosynthesis, UMP => UDP/UTP,CDP/CTP (M00052)
* Cytochrome c oxidase, cbb3-type (M00156)
* Polyamine biosynthesis, arginine => ornithine => putrescine (M00134)
* Deoxyribonucleotide biosynthesis, ADP/GDP/CDP/UDP => dATP/dGTP/dCTP/dUTP (M00053)
* beta-Oxidation, acyl-CoA synthesis (M00086)
* Cytochrome bd ubiquinol oxidase (M00153)
* Histidine degradation, histidine => N-formiminoglutamate => glutamate (M00045)
* NADH:quinone oxidoreductase, prokaryotes (M00144)
* Succinate dehydrogenase, prokaryotes (M00149)
* Citrate cycle, first carbon oxidation, oxaloacetate => 2-oxoglutarate (M00010)
* Citrate cycle, second carbon oxidation, 2-oxoglutarate => oxaloacetate (M00011)
* Glyoxylate cycle (M00012)
* Glycolysis, core module involving three-carbon compounds (M00002)
* Gluconeogenesis, oxaloacetate => fructose-6P (M00003)
* Pentose phosphate pathway (Pentose phosphate cycle) (M00004)
* PRPP biosynthesis, ribose-5P => PRPP (M00005)
* Pentose phosphate pathway, oxidative phase, glucose-6P => ribulose-5P (M00006)
* Glutathione biosynthesis, glutamate => glutathione (M00118)
* Pentose phosphate pathway, non-oxidative phase, fructose-6P => ribose-5P (M00007)
* Citrate cycle (TCA cycle, Krebs cycle) (M00009)
* Proline biosynthesis, glutamate => proline (M00015)
* Lysine biosynthesis, succinyl-DAP pathway, aspartate => lysine (M00016)
* Threonine biosynthesis, aspartate => homoserine => threonine (M00018)
* Coenzyme A biosynthesis, pantothenate => CoA (M00120)
* Biotin biosynthesis, pimeloyl-ACP/CoA => biotin (M00123)
* Assimilatory sulfate reduction, sulfate => H2S (M00176)
* Denitrification, nitrate => nitrogen (M00529)
* Cytochrome bc1 complex respiratory unit (M00151)
* Cytochrome c oxidase, prokaryotes (M00155)
* UDP-Glc biosynthesis, Glc => UDP-Glc (M00549)
* Betaine biosynthesis, choline => betaine (M00555)
* Glycine cleavage system (M00621)
* Cytochrome o ubiquinol oxidase (M00417)
* F-type ATPase, prokaryotes and chloroplasts (M00157)
* Leucine biosynthesis, 2-oxoisovalerate => 2-oxoisocaproate (M00432)
* Fatty acid biosynthesis, initiation (M00082)
* Fatty acid biosynthesis, elongation (M00083)
* Pyruvate oxidation, pyruvate => acetyl-CoA (M00307)
* Phosphatidylcholine (PC) biosynthesis, PE => PC (M00091)
* Phosphatidylethanolamine (PE) biosynthesis, PA => PS => PE (M00093)
* CAM (Crassulacean acid metabolism), light (M00169)
* Arginine biosynthesis, ornithine => arginine (M00844)
* Lipoic acid biosynthesis, plants and bacteria, octanoyl-ACP => dihydrolipoyl-E2/H (M00881)
* Molybdenum cofactor biosynthesis, GTP => molybdenum cofactor (M00880)
* Pyrimidine deoxyribonucleotide biosynthesis, UDP => dTTP (M00938)
* Proline degradation, proline => glutamate (M00970)
* Guanine ribonucleotide degradation, GMP => Urate (M00959)
* UDP-GlcNAc biosynthesis, prokaryotes, Fru-6P => UDP-GlcNAc (M00909)
* Adenine ribonucleotide degradation, AMP => Urate (M00958)
* UDP-MurNAc biosynthesis, Fru-6P => UDP-MurNAc (M00995)
* GDP-L-Fuc biosynthesis, GDP-Man => GDP-L-Fuc (M01016)
* PreQ1 biosynthesis, GTP => 7-Aminomethyl-7-deazaguanine (M00988)
* UDP-Xyl/L-Ara biosynthesis, UDP-Glc => UDP-Xyl => UDP-L-Ala (M00997)
* GDP-D-Rha4NFormyl biosynthesis, GDP-Man => GDP-D-Rha4N => GDP-D-Rha4NFormyl (M01034)
* GDP-D-Rha4N biosynthesis, Fru-6P => GDP-D-Rha4N (M01006)
* GDP-Man biosynthesis, Fru-6P => GDP-Man (M01000)

Related pathways:
* Glycolysis / Gluconeogenesis; Citrate cycle (TCA cycle); Pentose phosphate pathway; Pentose and glucuronate interconversions; Fructose and mannose metabolism; Galactose metabolism; Ascorbate and aldarate metabolism; Fatty acid biosynthesis; Fatty acid degradation; Secondary bile acid biosynthesis; Ubiquinone and other terpenoid-quinone biosynthesis; Oxidative phosphorylation; Arginine biosynthesis; Purine metabolism; Pyrimidine metabolism; Alanine, aspartate and glutamate metabolism; Glycine, serine and threonine metabolism; Monobactam biosynthesis; Cysteine and methionine metabolism; Valine, leucine and isoleucine degradation; Valine, leucine and isoleucine biosynthesis; Lysine biosynthesis; Lysine degradation; Arginine and proline metabolism; Carbapenem biosynthesis; Histidine metabolism; Tyrosine metabolism; Phenylalanine metabolism; Chlorocyclohexane and chlorobenzene degradation; Benzoate degradation; Tryptophan metabolism; Phenylalanine, tyrosine and tryptophan biosynthesis; Novobiocin biosynthesis; beta-Alanine metabolism; Taurine and hypotaurine metabolism; Phosphonate and phosphinate metabolism; Selenocompound metabolism; Cyanoamino acid metabolism; D-Amino acid metabolism; Glutathione metabolism; Starch and sucrose metabolism; Amino sugar and nucleotide sugar metabolism; Streptomycin biosynthesis; Polyketide sugar unit biosynthesis; Lipopolysaccharide biosynthesis; O-Antigen nucleotide sugar biosynthesis; O-Antigen repeat unit biosynthesis; Exopolysaccharide biosynthesis; Peptidoglycan biosynthesis; Teichoic acid biosynthesis; Glycerolipid metabolism; Inositol phosphate metabolism; Glycerophospholipid metabolism; Pyruvate metabolism; Xylene degradation; Chloroalkane and chloroalkene degradation; Naphthalene degradation; Aminobenzoate degradation; Glyoxylate and dicarboxylate metabolism; Nitrotoluene degradation; Propanoate metabolism; Styrene degradation; Butanoate metabolism; C5-Branched dibasic acid metabolism; One carbon pool by folate; Methane metabolism; Carbon fixation by Calvin cycle; Other carbon fixation pathways; Thiamine metabolism; Riboflavin metabolism; Vitamin B6 metabolism; Nicotinate and nicotinamide metabolism; Pantothenate and CoA biosynthesis; Biotin metabolism; Lipoic acid metabolism; Folate biosynthesis; Porphyrin metabolism; Terpenoid backbone biosynthesis; Carotenoid biosynthesis; Pinene, camphor and geraniol degradation; Nitrogen metabolism; Sulfur metabolism; Caprolactam degradation; Biosynthesis of various plant secondary metabolites; Biosynthesis of unsaturated fatty acids; Biosynthesis of siderophore group nonribosomal peptides
